One subsystem of Bacteroides_ovatus (ChildrenGutMicrobialGEMs), a genome-scale metabolic model of Bacteroides ovatus: 3 reactions.

- H+ + L-Alanine + Pimeloyl-CoA => CoA + CO2 + 8-Amino-7-oxononanoate in the cyrosol. 6-Carboxyhexanoyl-CoA:L-alanine C-carboxyhexanoyltransferase (EC 2.3.1.47), no gene assigned.
- S-Adenosyl-L-methionine + 8-Amino-7-oxononanoate <=> 7-8-Diaminononanoate + S-Adenosyl-4-methylthio-2-oxobutanoate in the cyrosol. S-Adenosyl-L-methionine:8-amino-7-oxononanoate aminotransferase (EC 2.6.1.62), no gene assigned.
- ATP + CO2 + 7-8-Diaminononanoate => 3 H+ + ADP + Phosphate + Dethiobiotin in the cyrosol. 7,8-Diaminononanoate:carbon-dioxide cyclo-ligase (EC 6.3.3.3), no gene assigned.

Subsystem: Biotin metabolism